Pathway: Carbon metabolism - Achromobacter seleniivolatilans
KEGG pathway asel01200
Organism: Achromobacter seleniivolatilans (Prokaryotes > Bacteria > Betaproteobacteria > Achromobacter)
Derived from the reference map by orthology, which does not show that the pathway is active here.
Class: Pathway map

## Citrate cycle (TCA cycle, Krebs cycle) (module M00009, complete in this genome)
Step 1: Acetyl-CoA + Oxaloacetate <=> Citrate. Citrate + CoA <=> Acetyl-CoA + H2O + Oxaloacetate (R00351, EC 2.3.3.1, 2.3.3.5). Catalysed by citrate synthase: RAS12_14955, RAS12_24920; 2-methylcitrate synthase: prpC (RAS12_15000).
Step 2: Citrate => Isocitrate. Citrate <=> cis-Aconitate + H2O (R01325, EC 4.2.1.3). Catalysed by aconitate hydratase 2 / 2-methylisocitrate dehydratase: acnB (RAS12_01575); aconitate hydratase A / 2-methylisocitrate dehydratase: acnA (RAS12_01520), acnA (RAS12_27830). Then: Isocitrate <=> cis-Aconitate + H2O (R01900, EC 4.2.1.3). Catalysed by aconitate hydratase 2 / 2-methylisocitrate dehydratase: acnB; aconitate hydratase A / 2-methylisocitrate dehydratase: acnA. Alternatively: Citrate <=> Isocitrate (R01324, EC 4.2.1.3). Catalysed by aconitate hydratase 2 / 2-methylisocitrate dehydratase: acnB; aconitate hydratase A / 2-methylisocitrate dehydratase: acnA.
Step 3: Isocitrate => 2-Oxoglutarate. Isocitrate + NADP+ <=> Oxalosuccinate + NADPH + H+ (R01899, EC 1.1.1.42). Catalysed by isocitrate dehydrogenase: RAS12_08055, icd (RAS12_16620). Then: Oxalosuccinate <=> 2-Oxoglutarate + CO2 (R00268, EC 1.1.1.42). Catalysed by isocitrate dehydrogenase: RAS12_08055, icd. Alternatively: Isocitrate + NADP+ <=> 2-Oxoglutarate + CO2 + NADPH + H+ (R00267, EC 1.1.1.42). Catalysed by isocitrate dehydrogenase: RAS12_08055, icd.
Step 4: 2-Oxoglutarate + Enzyme N6-(lipoyl)lysine => [Dihydrolipoyllysine-residue succinyltransferase] S-succinyldihydrolipoyllysine. 2-Oxoglutarate + Thiamin diphosphate <=> 3-Carboxy-1-hydroxypropyl-ThPP + CO2 (R00621, EC 1.2.4.2). Catalysed by 2-oxoglutarate dehydrogenase E1 component: RAS12_14880. Then: 3-Carboxy-1-hydroxypropyl-ThPP + Enzyme N6-(lipoyl)lysine <=> [Dihydrolipoyllysine-residue succinyltransferase] S-succinyldihydrolipoyllysine + Thiamin diphosphate (R03316, EC 1.2.4.2). Catalysed by 2-oxoglutarate dehydrogenase E1 component: RAS12_14880. Alternatively: 2-Oxoglutarate + Enzyme N6-(lipoyl)lysine <=> [Dihydrolipoyllysine-residue succinyltransferase] S-succinyldihydrolipoyllysine + CO2 (R01700, EC 1.2.4.2). Catalysed by 2-oxoglutarate dehydrogenase E1 component: RAS12_14880.
Step 5: [Dihydrolipoyllysine-residue succinyltransferase] S-succinyldihydrolipoyllysine => Succinyl-CoA + Enzyme N6-(dihydrolipoyl)lysine. Succinyl-CoA + Enzyme N6-(dihydrolipoyl)lysine <=> CoA + [Dihydrolipoyllysine-residue succinyltransferase] S-succinyldihydrolipoyllysine (R02570, EC 2.3.1.61). Catalysed by 2-oxoglutarate dehydrogenase E2 component (dihydrolipoamide succinyltransferase): odhB (RAS12_14875).
Step 6: Enzyme N6-(dihydrolipoyl)lysine => Enzyme N6-(lipoyl)lysine. Enzyme N6-(dihydrolipoyl)lysine + NAD+ <=> Enzyme N6-(lipoyl)lysine + NADH + H+ (R07618, EC 1.8.1.4). Catalysed by dihydrolipoyl dehydrogenase: RAS12_05780, lpdA (RAS12_09800), lpdA (RAS12_10110), lpdA (RAS12_14870), lpdA (RAS12_25085).
Step 7: Succinyl-CoA <=> Succinate. ATP + Succinate + CoA <=> ADP + Orthophosphate + Succinyl-CoA (R00405, EC 6.2.1.5). Catalysed by succinyl-CoA synthetase alpha subunit: sucD (RAS12_13840); succinyl-CoA synthetase beta subunit: sucC (RAS12_13845). Alternatively: Succinyl-CoA + Acetate <=> Acetyl-CoA + Succinate (R10343, EC 2.8.3.18). Catalysed by succinyl-CoA:acetate CoA-transferase: RAS12_29830.
Step 8: Succinate <=> Fumarate. Quinone + Succinate <=> Hydroquinone + Fumarate (R02164, EC 1.3.5.1). Catalysed by succinate dehydrogenase flavoprotein subunit: sdhA (RAS12_14970); succinate dehydrogenase iron-sulfur subunit: RAS12_14965; succinate dehydrogenase cytochrome b subunit: sdhC (RAS12_14980); succinate dehydrogenase membrane anchor subunit: sdhD (RAS12_14975).
Step 9: Fumarate <=> (S)-Malate. (S)-Malate <=> Fumarate + H2O (R01082, EC 4.2.1.2). Catalysed by fumarate hydratase, class I: RAS12_07160, RAS12_17660; fumarate hydratase, class II: fumC (RAS12_17490).
Step 10: (S)-Malate <=> Oxaloacetate. (S)-Malate + NAD+ <=> Oxaloacetate + NADH + H+ (R00342, EC 1.1.1.37). Catalysed by malate dehydrogenase: RAS12_14990.

## Methylcitrate cycle (module M00982, complete in this genome)
Step 1: Oxaloacetate + Propanoyl-CoA <=> 2-Methylcitrate. 2-Methylcitrate + CoA <=> Propanoyl-CoA + Oxaloacetate + H2O (R00931, EC 2.3.3.5). Catalysed by 2-methylcitrate synthase: prpC.
Step 2: 2-Methylcitrate => 2-Methyl-trans-aconitate. 2-Methylcitrate <=> 2-Methyl-trans-aconitate + H2O (R11263, EC 4.2.1.117). Catalysed by 2-methylcitrate dehydratase (2-methyl-trans-aconitate forming): acnD (RAS12_25890).
Step 3: 2-Methyl-trans-aconitate <=> (Z)-But-2-ene-1,2,3-tricarboxylate (R11264, EC 5.3.3.-). Catalysed by 2-methylaconitate isomerase: prpF (RAS12_25885).
Alternative to steps 2-3: 2-Methylcitrate => (Z)-But-2-ene-1,2,3-tricarboxylate. 2-Methylcitrate <=> (Z)-But-2-ene-1,2,3-tricarboxylate + H2O (R04424, EC 4.2.1.79). Catalysed by 2-methylcitrate dehydratase: RAS12_15005.
Step 4: (Z)-But-2-ene-1,2,3-tricarboxylate <=> (2S,3R)-3-Hydroxybutane-1,2,3-tricarboxylate. (2S,3R)-3-Hydroxybutane-1,2,3-tricarboxylate <=> (Z)-But-2-ene-1,2,3-tricarboxylate + H2O (R04425, EC 4.2.1.99). Catalysed by aconitate hydratase 2 / 2-methylisocitrate dehydratase: acnB; aconitate hydratase A / 2-methylisocitrate dehydratase: acnA.
Step 5: (2S,3R)-3-Hydroxybutane-1,2,3-tricarboxylate <=> Succinate. (2S,3R)-3-Hydroxybutane-1,2,3-tricarboxylate <=> Pyruvate + Succinate (R00409, EC 4.1.3.30). Catalysed by isocitrate/methylisocitrate lyase: aceA (RAS12_01840); methylisocitrate lyase: prpB (RAS12_14995).
Step 6: Succinate <=> Fumarate. Reaction R02164 (sdhA, RAS12_14965, sdhC, sdhD), as in step 8 of module M00009.
Step 7: Fumarate <=> (S)-Malate. Reaction R01082 (RAS12_07160, RAS12_17660, fumC), as in step 9 of module M00009.
Step 8: (S)-Malate <=> Oxaloacetate. Reaction R00342 (RAS12_14990), as in step 10 of module M00009.

## Glycolysis, core module involving three-carbon compounds (module M00002, complete in this genome)
Step 1: Glycerone phosphate <=> D-Glyceraldehyde 3-phosphate. D-Glyceraldehyde 3-phosphate <=> Glycerone phosphate (R01015, EC 5.3.1.1). Catalysed by triosephosphate isomerase (TIM): tpiA (RAS12_16210).
Step 2: D-Glyceraldehyde 3-phosphate <=> 3-Phospho-D-glyceroyl phosphate. D-Glyceraldehyde 3-phosphate + Orthophosphate + NAD+ <=> 3-Phospho-D-glyceroyl phosphate + NADH + H+ (R01061, EC 1.2.1.12). Catalysed by glyceraldehyde 3-phosphate dehydrogenase (phosphorylating): gap (RAS12_28780).
Step 3: 3-Phospho-D-glyceroyl phosphate <=> 3-Phospho-D-glycerate. ATP + 3-Phospho-D-glycerate <=> ADP + 3-Phospho-D-glyceroyl phosphate (R01512, EC 2.7.2.3). Catalysed by phosphoglycerate kinase: RAS12_28785.
Step 4: 3-Phospho-D-glycerate <=> 2-Phospho-D-glycerate. 2-Phospho-D-glycerate <=> 3-Phospho-D-glycerate (R01518, EC 5.4.2.11). Catalysed by 2,3-bisphosphoglycerate-dependent phosphoglycerate mutase: gpmA (RAS12_23575); 2,3-bisphosphoglycerate-dependent phosphoglycerate mutase: RAS12_29405.
Step 5: 2-Phospho-D-glycerate <=> Phosphoenolpyruvate. 2-Phospho-D-glycerate <=> Phosphoenolpyruvate + H2O (R00658, EC 4.2.1.11). Catalysed by enolase 1/2/3: eno (RAS12_04730), eno (RAS12_15065).
Step 6: Phosphoenolpyruvate => Pyruvate. ATP + Pyruvate <=> ADP + Phosphoenolpyruvate (R00200, EC 2.7.1.40). Catalysed by pyruvate kinase: pyk (RAS12_17720).

## Pentose phosphate pathway, non-oxidative phase, fructose-6P => ribose-5P (module M00007, complete in this genome)
Step 1: D-Fructose 6-phosphate + D-Glyceraldehyde 3-phosphate <=> D-Erythrose 4-phosphate + D-Xylulose 5-phosphate (R01067, EC 2.2.1.1). Catalysed by transketolase: tkt (RAS12_28775), RAS12_29730, RAS12_29735.
Step 2: D-Erythrose 4-phosphate + D-Fructose 6-phosphate <=> Sedoheptulose 7-phosphate + D-Glyceraldehyde 3-phosphate. Sedoheptulose 7-phosphate + D-Glyceraldehyde 3-phosphate <=> D-Erythrose 4-phosphate + D-Fructose 6-phosphate (R08575, EC 2.2.1.2). Catalysed by transaldolase: tal (RAS12_29385).
Step 3: Sedoheptulose 7-phosphate + D-Glyceraldehyde 3-phosphate <=> D-Ribose 5-phosphate + D-Xylulose 5-phosphate (R01641, EC 2.2.1.1). Catalysed by transketolase: tkt, RAS12_29730, RAS12_29735.
Step 4: D-Xylulose 5-phosphate <=> D-Ribulose 5-phosphate. D-Ribulose 5-phosphate <=> D-Xylulose 5-phosphate (R01529, EC 5.1.3.1). Catalysed by ribulose-phosphate 3-epimerase: rpe (RAS12_23810).
Step 5: D-Ribulose 5-phosphate <=> D-Ribose 5-phosphate. D-Ribose 5-phosphate <=> D-Ribulose 5-phosphate (R01056, EC 5.3.1.6). Catalysed by ribose 5-phosphate isomerase A: rpiA (RAS12_12865).

## Glyoxylate cycle (module M00012, complete in this genome)
Step 1: Acetyl-CoA + Oxaloacetate <=> Citrate. Reaction R00351 (RAS12_14955, RAS12_24920, prpC), as in step 1 of module M00009.
Step 2: Citrate => cis-Aconitate. Reaction R01325 (acnB, acnA), as in step 2 of module M00009.
Step 3: cis-Aconitate => Isocitrate. Reaction R01900 (acnB, acnA), as in step 2 of module M00009.
Step 4: Isocitrate => Glyoxylate. Isocitrate <=> Succinate + Glyoxylate (R00479, EC 4.1.3.1). Catalysed by isocitrate/methylisocitrate lyase: aceA.
Step 5: Acetyl-CoA + Glyoxylate <=> (S)-Malate. (S)-Malate + CoA <=> Acetyl-CoA + H2O + Glyoxylate (R00472, EC 2.3.3.9). Catalysed by malate synthase: RAS12_22410.
Step 6: (S)-Malate <=> Oxaloacetate. Reaction R00342 (RAS12_14990), as in step 10 of module M00009.

## Glycine cleavage system (module M00621, complete in this genome)
Step 1: Glycine + Lipoylprotein <=> [Protein]-S8-aminomethyldihydrolipoyllysine + CO2 (R03425, EC 1.4.4.2). Catalysed by glycine cleavage system P protein (glycine dehydrogenase): gcvP (RAS12_26290).
Step 2: [Protein]-S8-aminomethyldihydrolipoyllysine + Tetrahydrofolate <=> Dihydrolipoylprotein + 5,10-Methylenetetrahydrofolate + Ammonia (R04125, EC 2.1.2.10). Catalysed by glycine cleavage system T protein (aminomethyltransferase): gcvT (RAS12_26280).
Step 3: Dihydrolipoylprotein => Lipoylprotein. Dihydrolipoylprotein + NAD+ <=> Lipoylprotein + NADH + H+ (R03815, EC 1.8.1.4). Catalysed by dihydrolipoyl dehydrogenase: RAS12_05780, lpdA.
Step 4: From the substrate of step 2: Glycine + Tetrahydrofolate => Ammonia + 5,10-Methylenetetrahydrofolate. Glycine + Tetrahydrofolate + NAD+ <=> 5,10-Methylenetetrahydrofolate + Ammonia + CO2 + NADH + H+ (R01221, EC 1.4.1.27). Catalysed by glycine cleavage system P protein (glycine dehydrogenase): gcvP; dihydrolipoyl dehydrogenase: RAS12_05780, lpdA; glycine cleavage system T protein (aminomethyltransferase): gcvT; glycine cleavage system H protein: gcvH (RAS12_26285).

## Serine biosynthesis, glycerate-3P => serine (module M00020, complete in this genome)
Step 1: 3-Phospho-D-glycerate => 3-Phosphonooxypyruvate. 3-Phospho-D-glycerate + NAD+ <=> 3-Phosphonooxypyruvate + NADH + H+ (R01513, EC 1.1.1.95). Catalysed by D-3-phosphoglycerate dehydrogenase / 2-oxoglutarate reductase: RAS12_08450, RAS12_17655, serA (RAS12_19560).
Step 2: 3-Phosphonooxypyruvate => O-Phospho-L-serine. O-Phospho-L-serine + 2-Oxoglutarate <=> 3-Phosphonooxypyruvate + L-Glutamate (R04173, EC 2.6.1.52). Catalysed by phosphoserine aminotransferase: serC (RAS12_14565).
Step 3: O-Phospho-L-serine => L-Serine. O-Phospho-L-serine + H2O <=> L-Serine + Orthophosphate (R00582, EC 3.1.3.3). Catalysed by phosphoserine phosphatase: serB (RAS12_05835), serB (RAS12_15640).

## Phosphate acetyltransferase-acetate kinase pathway, acetyl-CoA => acetate (module M00579, complete in this genome)
Step 1: Acetyl-CoA <=> Acetyl phosphate. Acetyl-CoA + Orthophosphate <=> CoA + Acetyl phosphate (R00230, EC 2.3.1.8). Catalysed by phosphate acetyltransferase: RAS12_28805.
Step 2: Acetyl phosphate <=> Acetate. ATP + Acetate <=> ADP + Acetyl phosphate (R00315, EC 2.7.2.1). Catalysed by acetate kinase: RAS12_28800.

## Reductive pentose phosphate cycle (Calvin cycle) (module M00165, partly present)
Step 1: CO2 + D-Ribulose 1,5-bisphosphate => 3-Phospho-D-glycerate. Reaction R00024. No gene is listed for this step.
Step 2: 3-Phospho-D-glycerate <=> 3-Phospho-D-glyceroyl phosphate. Reaction R01512 (RAS12_28785), as in step 3 of module M00002.
Step 3: 3-Phospho-D-glyceroyl phosphate <=> D-Glyceraldehyde 3-phosphate. Reaction R01061 (gap), as in step 2 of module M00002.
Step 4: D-Glyceraldehyde 3-phosphate <=> Glycerone phosphate. Reaction R01015 (tpiA), as in step 1 of module M00002.
Step 5: D-Glyceraldehyde 3-phosphate + Glycerone phosphate <=> D-Fructose 1,6-bisphosphate. D-Fructose 1,6-bisphosphate <=> Glycerone phosphate + D-Glyceraldehyde 3-phosphate (R01068, EC 4.1.2.13). Catalysed by fructose-bisphosphate aldolase, class II: fba (RAS12_29045).
Step 6: D-Fructose 1,6-bisphosphate => D-Fructose 6-phosphate. D-Fructose 1,6-bisphosphate + H2O <=> D-Fructose 6-phosphate + Orthophosphate (R00762, EC 3.1.3.11). Catalysed by fructose-1,6-bisphosphatase I: RAS12_13710.
Step 7: D-Fructose 6-phosphate + D-Glyceraldehyde 3-phosphate <=> D-Erythrose 4-phosphate + D-Xylulose 5-phosphate. Reaction R01067 (tkt, RAS12_29730, RAS12_29735), as in step 1 of module M00007.
Step 8: D-Erythrose 4-phosphate + Glycerone phosphate => Sedoheptulose 1,7-bisphosphate. Sedoheptulose 1,7-bisphosphate <=> Glycerone phosphate + D-Erythrose 4-phosphate (R01829, EC 4.1.2.13). Catalysed by fructose-bisphosphate aldolase, class II: fba.
Step 9: From the product of step 7: D-Erythrose 4-phosphate + D-Fructose 6-phosphate <=> Sedoheptulose 7-phosphate + D-Glyceraldehyde 3-phosphate. Reaction R08575 (tal), as in step 2 of module M00007.
Step 10: From the product of step 8: Sedoheptulose 1,7-bisphosphate => Sedoheptulose 7-phosphate. Reaction R01845. No gene is listed for this step.
Step 11: Sedoheptulose 7-phosphate + D-Glyceraldehyde 3-phosphate <=> D-Ribose 5-phosphate + D-Xylulose 5-phosphate. Reaction R01641 (tkt, RAS12_29730, RAS12_29735), as in step 3 of module M00007.
Step 12: D-Ribose 5-phosphate <=> D-Ribulose 5-phosphate. Reaction R01056 (rpiA), as in step 5 of module M00007.
Step 13: From the product of step 11: D-Xylulose 5-phosphate <=> D-Ribulose 5-phosphate. Reaction R01529 (rpe), as in step 4 of module M00007.
Step 14: D-Ribulose 5-phosphate => D-Ribulose 1,5-bisphosphate. Reaction R01523. No gene is listed for this step.

## Pentose phosphate pathway (Pentose phosphate cycle) (module M00004, partly present)
Step 1: beta-D-Glucose 6-phosphate => D-Glucono-1,5-lactone 6-phosphate. Reaction R02736 or R10907. No gene is listed for this step.
Step 2: D-Glucono-1,5-lactone 6-phosphate => 6-Phospho-D-gluconate. D-Glucono-1,5-lactone 6-phosphate + H2O <=> 6-Phospho-D-gluconate (R02035, EC 3.1.1.31). Catalysed by 6-phosphogluconolactonase: RAS12_27820.
Step 3: 6-Phospho-D-gluconate => D-Ribulose 5-phosphate. Reaction R01528 or R10221. No gene is listed for this step.
Step 4: D-Ribulose 5-phosphate <=> D-Xylulose 5-phosphate. Reaction R01529 (rpe), as in step 4 of module M00007.
Step 5: From the product of step 3: D-Ribulose 5-phosphate <=> D-Ribose 5-phosphate. Reaction R01056 (rpiA), as in step 5 of module M00007.
Step 6: D-Ribose 5-phosphate + D-Xylulose 5-phosphate <=> Sedoheptulose 7-phosphate + D-Glyceraldehyde 3-phosphate. Reaction R01641 (tkt, RAS12_29730, RAS12_29735), as in step 3 of module M00007.
Step 7: Sedoheptulose 7-phosphate + D-Glyceraldehyde 3-phosphate <=> D-Erythrose 4-phosphate + D-Fructose 6-phosphate. Reaction R08575 (tal), as in step 2 of module M00007.
Step 8: D-Erythrose 4-phosphate + D-Xylulose 5-phosphate <=> D-Fructose 6-phosphate + D-Glyceraldehyde 3-phosphate. Reaction R01067 (tkt, RAS12_29730, RAS12_29735), as in step 1 of module M00007.
Step 9: D-Fructose 6-phosphate <=> alpha-D-Glucose 6-phosphate. alpha-D-Glucose 6-phosphate <=> D-Fructose 6-phosphate (R13199, EC 5.3.1.9). Catalysed by glucose-6-phosphate isomerase: pgi (RAS12_01290), pgi (RAS12_07635), pgi (RAS12_26420).
Step 10: alpha-D-Glucose 6-phosphate <=> beta-D-Glucose 6-phosphate (R02739, EC 5.3.1.9). Catalysed by glucose-6-phosphate isomerase: pgi.

## Photorespiration (module M00532, partly present)
Step 1: D-Ribulose 1,5-bisphosphate => 2-Phosphoglycolate + 3-Phospho-D-glycerate. Reaction R03140. No gene is listed for this step.
Step 2: 2-Phosphoglycolate => Glycolate. Reaction R01334. No gene is listed for this step.
Step 3: Glycolate + Oxygen => Glyoxylate + Hydrogen peroxide. Reaction R00475. No gene is listed for this step.
Step 4: Hydrogen peroxide => Oxygen. 2 Hydrogen peroxide <=> Oxygen + 2 H2O (R00009, EC 1.11.1.6). Catalysed by catalase: RAS12_08800, RAS12_21755.
Step 5: From the product of step 3: Glyoxylate + L-Glutamate => 2-Oxoglutarate + Glycine. Glycine + 2-Oxoglutarate <=> Glyoxylate + L-Glutamate (R00372, EC 2.6.1.44). Catalysed by alanine-glyoxylate transaminase / serine-glyoxylate transaminase / serine-pyruvate transaminase: RAS12_05135.
Alternative to step 5: Glyoxylate => Glycine. L-Alanine + Glyoxylate <=> Pyruvate + Glycine (R00369, EC 2.6.1.44). Catalysed by alanine-glyoxylate transaminase / serine-glyoxylate transaminase / serine-pyruvate transaminase: RAS12_05135.
Step 6: Glycine => L-Serine. 5,10-Methylenetetrahydrofolate + Glycine + H2O <=> Tetrahydrofolate + L-Serine (R00945, EC 2.1.2.1). Catalysed by glycine hydroxymethyltransferase: glyA (RAS12_18710).
Step 7: L-Serine + Glyoxylate <=> Hydroxypyruvate + Glycine (R00588, EC 2.6.1.45). Catalysed by alanine-glyoxylate transaminase / serine-glyoxylate transaminase / serine-pyruvate transaminase: RAS12_05135.
Step 8: Hydroxypyruvate => D-Glycerate. Reaction R01388 or R01392. No gene is listed for this step.
Step 9: D-Glycerate => 3-Phospho-D-glycerate. Reaction R01514. No gene is listed for this step.
Step 10: From the product of step 7: Glycine => Ammonia. Reaction R01221 (gcvP, RAS12_05780, lpdA, gcvT, gcvH), as in step 4 of module M00621.

## Semi-phosphorylative Entner-Doudoroff pathway, gluconate => glycerate-3P (module M00308, partly present)
Step 1: D-Gluconic acid => 2-Dehydro-3-deoxy-D-gluconate. Reaction R01538. No gene is listed for this step.
Step 2: 2-Dehydro-3-deoxy-D-gluconate => 2-Dehydro-3-deoxy-6-phospho-D-gluconate. ATP + 2-Dehydro-3-deoxy-D-gluconate <=> ADP + 2-Dehydro-3-deoxy-6-phospho-D-gluconate (R01541, EC 2.7.1.45). Catalysed by 2-dehydro-3-deoxygluconokinase: RAS12_17350.
Step 3: 2-Dehydro-3-deoxy-6-phospho-D-gluconate <=> D-Glyceraldehyde 3-phosphate + Pyruvate (R05605, EC 4.1.2.14). Catalysed by 2-dehydro-3-deoxyphosphogluconate aldolase / (4S)-4-hydroxy-2-oxoglutarate aldolase: RAS12_17355.
Step 4: D-Glyceraldehyde 3-phosphate <=> 3-Phospho-D-glyceroyl phosphate. Reaction R01061 (gap), as in step 2 of module M00002.
Step 5: 3-Phospho-D-glyceroyl phosphate <=> 3-Phospho-D-glycerate. Reaction R01512 (RAS12_28785), as in step 3 of module M00002.

## C4-dicarboxylic acid cycle, NADP - malic enzyme type (module M00172, partly present)
Step 1: Phosphoenolpyruvate => Oxaloacetate. Orthophosphate + Oxaloacetate <=> H2O + Phosphoenolpyruvate + CO2 (R00345, EC 4.1.1.31). Catalysed by phosphoenolpyruvate carboxylase: ppc (RAS12_25040).
Step 2: Oxaloacetate <=> (S)-Malate. Reaction R00343. No gene is listed for this step.
Step 3: (S)-Malate <=> Pyruvate + CO2. (S)-Malate + NADP+ <=> Pyruvate + CO2 + NADPH + H+ (R00216, EC 1.1.1.40). Catalysed by malate dehydrogenase (oxaloacetate-decarboxylating)(NADP+): RAS12_14920, RAS12_28050, RAS12_28750.
Step 4: Pyruvate => Phosphoenolpyruvate. Reaction R00206. No gene is listed for this step.

## Further reactions
Acetyl-CoA => Malonyl-CoA. ATP + Acetyl-CoA + HCO3- <=> ADP + Orthophosphate + Malonyl-CoA (R00742, EC 6.4.1.2). Catalysed by acetyl-CoA carboxylase, biotin carboxylase subunit: accC (RAS12_18950); acetyl-CoA carboxylase carboxyl transferase subunit alpha: RAS12_00980; acetyl-CoA carboxylase carboxyl transferase subunit beta: accD (RAS12_15395); acetyl-CoA carboxylase biotin carboxyl carrier protein: accB (RAS12_18955).
3-Hydroxypropionyl-CoA => Propenoyl-CoA. 3-Hydroxypropionyl-CoA <=> Propenoyl-CoA + H2O (R03045, EC 4.2.1.17). Catalysed by 3-hydroxyacyl-CoA dehydrogenase / enoyl-CoA hydratase / 3-hydroxybutyryl-CoA epimerase: RAS12_01175.
Crotonoyl-CoA <=> (S)-3-Hydroxybutanoyl-CoA. (S)-3-Hydroxybutanoyl-CoA <=> Crotonoyl-CoA + H2O (R03026, EC 4.2.1.150, 4.2.1.17). Catalysed by short-chain-enoyl-CoA hydratase: RAS12_29235; 3-hydroxyacyl-CoA dehydrogenase / enoyl-CoA hydratase / 3-hydroxybutyryl-CoA epimerase: RAS12_01175.
(S)-3-Hydroxybutanoyl-CoA <=> Acetoacetyl-CoA. (S)-3-Hydroxybutanoyl-CoA + NAD+ <=> Acetoacetyl-CoA + NADH + H+ (R01975, EC 1.1.1.35). Catalysed by 3-hydroxyacyl-CoA dehydrogenase / enoyl-CoA hydratase / 3-hydroxybutyryl-CoA epimerase: RAS12_01175; 3-hydroxyacyl-CoA dehydrogenase: RAS12_01165, RAS12_04710.
Acetoacetyl-CoA <=> Acetyl-CoA. 2 Acetyl-CoA <=> CoA + Acetoacetyl-CoA (R00238, EC 2.3.1.9). Catalysed by acetyl-CoA C-acetyltransferase: RAS12_01180, RAS12_01620, RAS12_04580, RAS12_21195.
Pyruvate => Phosphoenolpyruvate. ATP + Pyruvate + H2O <=> AMP + Phosphoenolpyruvate + Orthophosphate (R00199, EC 2.7.9.2). Catalysed by pyruvate, water dikinase: ppsA (RAS12_09305).
Acetoacetyl-CoA <=> (R)-3-Hydroxybutanoyl-CoA. (R)-3-Hydroxybutanoyl-CoA + NADP+ <=> Acetoacetyl-CoA + NADPH + H+ (R01977, EC 1.1.1.36). Catalysed by acetoacetyl-CoA reductase: phbB (RAS12_14755), RAS12_16045, phbB (RAS12_26135).
Acetate => Acetyl-CoA. ATP + Acetate + CoA <=> AMP + Diphosphate + Acetyl-CoA (R00235, EC 6.2.1.1). Catalysed by acetyl-CoA synthetase: RAS12_10785, acs (RAS12_15180), RAS12_25870, acs (RAS12_29280).
10-Formyltetrahydrofolate => 5,10-Methenyltetrahydrofolate. 5,10-Methenyltetrahydrofolate + H2O <=> 10-Formyltetrahydrofolate + H+ (R01655, EC 3.5.4.9). Catalysed by methylenetetrahydrofolate dehydrogenase (NADP+) / methenyltetrahydrofolate cyclohydrolase: folD (RAS12_09825).
5,10-Methenyltetrahydrofolate => 5,10-Methylenetetrahydrofolate. 5,10-Methylenetetrahydrofolate + NADP+ <=> 5,10-Methenyltetrahydrofolate + NADPH (R01220, EC 1.5.1.5). Catalysed by methylenetetrahydrofolate dehydrogenase (NADP+) / methenyltetrahydrofolate cyclohydrolase: folD.
5,10-Methylenetetrahydrofolate => 5-Methyltetrahydrofolate. 5-Methyltetrahydrofolate + NAD+ <=> 5,10-Methylenetetrahydrofolate + NADH + H+ (R07168, EC 1.5.1.54). Catalysed by methylenetetrahydrofolate reductase (NADH): RAS12_04345, metF (RAS12_22890).
Fumarate <=> Succinate. Fumarate + Coenzyme M + Coenzyme B <=> Succinate + Coenzyme M 7-mercaptoheptanoylthreonine-phosphate heterodisulfide (R10660, EC 1.3.4.1). Catalysed by fumarate reductase (CoM/CoB) subunit A: RAS12_07370.
Propanoyl-CoA => Propenoyl-CoA. Electron-transferring flavoprotein + Propanoyl-CoA <=> Reduced electron-transferring flavoprotein + Propenoyl-CoA (R04432, EC 1.3.8.1). Catalysed by butyryl-CoA dehydrogenase: RAS12_05515.
3-Oxopropanoate => Acetyl-CoA. 3-Oxopropanoate + CoA + NAD+ <=> Acetyl-CoA + CO2 + NADH + H+ (R00705, EC 1.2.1.18, 1.2.1.27). Catalysed by malonate-semialdehyde dehydrogenase (acetylating) / methylmalonate-semialdehyde dehydrogenase: RAS12_15215, RAS12_26335.
3-Oxopropanoate => Acetyl-CoA. 3-Oxopropanoate + CoA + NADP+ <=> Acetyl-CoA + CO2 + NADPH + H+ (R00706, EC 1.2.1.18). Catalysed by malonate-semialdehyde dehydrogenase (acetylating) / methylmalonate-semialdehyde dehydrogenase: RAS12_15215, RAS12_26335.
L-Serine => O-Acetyl-L-serine. L-Serine + Acetyl-CoA <=> O-Acetyl-L-serine + CoA (R00586, EC 2.3.1.30). Catalysed by serine O-acetyltransferase: epsC (RAS12_01300), epsC (RAS12_07285).
D-Ribose 5-phosphate <=> 5-Phospho-alpha-D-ribose 1-diphosphate. ATP + D-Ribose 5-phosphate <=> AMP + 5-Phospho-alpha-D-ribose 1-diphosphate (R01049, EC 2.7.6.1). Catalysed by ribose-phosphate pyrophosphokinase: RAS12_26545.
2-Oxoglutarate <=> L-Glutamate. L-Glutamate + NADP+ + H2O <=> 2-Oxoglutarate + Ammonia + NADPH + H+ (R00248, EC 1.4.1.3). Catalysed by glutamate dehydrogenase (NAD(P)+): RAS12_09180.
Pyruvate => Acetyl-CoA. Pyruvate + CoA + NAD+ <=> Acetyl-CoA + CO2 + NADH + H+ (R00209, EC 1.2.1.104). Catalysed by pyruvate dehydrogenase E1 component: aceE (RAS12_09810), aceE (RAS12_10900), mdeB (RAS12_14915); dihydrolipoyl dehydrogenase: RAS12_05780, lpdA; pyruvate dehydrogenase E2 component (dihydrolipoyllysine-residue acetyltransferase): aceF (RAS12_09805), RAS12_24735, RAS12_25090.
Crotonoyl-CoA => Butanoyl-CoA. Butanoyl-CoA + NAD+ <=> Crotonoyl-CoA + NADH + H+ (R01171, EC 1.3.1.44). Catalysed by enoyl-[acyl-carrier protein] reductase / trans-2-enoyl-CoA reductase (NAD+): RAS12_05845.
Butanoyl-CoA => Crotonoyl-CoA. Butanoyl-CoA + FAD <=> FADH2 + Crotonoyl-CoA (R01175, EC 1.3.8.1). Catalysed by butyryl-CoA dehydrogenase: RAS12_05515.
(S)-3-Hydroxybutanoyl-CoA <=> Acetoacetyl-CoA. (S)-3-Hydroxybutanoyl-CoA + NADP+ <=> Acetoacetyl-CoA + NADPH + H+ (R01976, EC 1.1.1.157). Catalysed by 3-hydroxybutyryl-CoA dehydrogenase: RAS12_10520, RAS12_19760, RAS12_25035.
2-Oxoglutarate => Succinyl-CoA. 2-Oxoglutarate + CoA + NAD+ <=> Succinyl-CoA + CO2 + NADH + H+ (R08549, EC 1.2.1.105). Catalysed by 2-oxoglutarate dehydrogenase E1 component: RAS12_14880; dihydrolipoyl dehydrogenase: RAS12_05780, lpdA; 2-oxoglutarate dehydrogenase E2 component (dihydrolipoamide succinyltransferase): odhB.
alpha-D-Glucose 6-phosphate <=> beta-D-Fructose 6-phosphate (R02740, EC 5.3.1.9). Catalysed by glucose-6-phosphate isomerase: pgi.
L-Serine => Ammonia + Pyruvate. L-Serine <=> Pyruvate + Ammonia (R00220, EC 4.3.1.17, 4.3.1.19). Catalysed by L-serine dehydratase: RAS12_14135; threonine dehydratase: ilvA (RAS12_08050), RAS12_16310, ilvA (RAS12_23400).
Formate => CO2. Formate + NAD+ <=> H+ + CO2 + NADH (R00519, EC 1.17.1.9). Catalysed by formate dehydrogenase major subunit: fdnG (RAS12_23705), fdhF (RAS12_28485); formate dehydrogenase iron-sulfur subunit: fdxH (RAS12_23710), RAS12_28490; formate dehydrogenase subunit delta: RAS12_28475; formate dehydrogenase subunit gamma: RAS12_23715, RAS12_28495.
Formaldehyde => Formate. S-Formylglutathione + H2O <=> Formate + Glutathione (R00527, EC 3.1.2.12). Catalysed by S-formylglutathione hydrolase: fghA (RAS12_20685).
Formaldehyde => Formate. S-(Hydroxymethyl)glutathione + NAD+ <=> S-Formylglutathione + NADH + H+ (R06983, EC 1.1.1.284). Catalysed by S-(hydroxymethyl)glutathione dehydrogenase / alcohol dehydrogenase: RAS12_20145.
Formamide => Formate + Ammonia. Formamide + H2O <=> Formate + Ammonia (R00524, EC 3.5.1.49). Catalysed by formamidase: RAS12_02285.
Links beta-D-Glucose and D-Glucono-1,5-lactone. beta-D-Glucose + NAD+ <=> D-Glucono-1,5-lactone + NADH + H+ (R01520, EC 1.1.1.47). Catalysed by glucose 1-dehydrogenase: RAS12_05505.
D-Glucono-1,5-lactone => D-Gluconic acid. D-Glucono-1,5-lactone + H2O <=> D-Gluconic acid (R01519, EC 3.1.1.17). Catalysed by gluconolactonase: RAS12_07865.
Links beta-D-Glucose and D-Glucono-1,5-lactone. beta-D-Glucose + NADP+ <=> D-Glucono-1,5-lactone + NADPH + H+ (R01521, EC 1.1.1.47). Catalysed by glucose 1-dehydrogenase: RAS12_05505.

## Modules complete in this genome
Serine biosynthesis, glycerate-3P => serine (M00020)
Citrate cycle, first carbon oxidation, oxaloacetate => 2-oxoglutarate (M00010)
Citrate cycle, second carbon oxidation, 2-oxoglutarate => oxaloacetate (M00011)
Glyoxylate cycle (M00012)
Glycolysis, core module involving three-carbon compounds (M00002)
PRPP biosynthesis, ribose-5P => PRPP (M00005)
Pentose phosphate pathway, non-oxidative phase, fructose-6P => ribose-5P (M00007)
Citrate cycle (TCA cycle, Krebs cycle) (M00009)
Glycine cleavage system (M00621)
Phosphate acetyltransferase-acetate kinase pathway, acetyl-CoA => acetate (M00579)
CAM (Crassulacean acid metabolism), dark (M00168)
Pyruvate oxidation, pyruvate => acetyl-CoA (M00307)
Methylcitrate cycle (M00982)
